One subsystem of 2751_or_mb1_mdr_rdr_dp_mb2_lib_bz_fix (JorgeAEP/JorgeEspejel_MasterThesis), a genome-scale metabolic model of an organism or community that the file does not name: 24 reactions and 23 genes.
The model file names no subsystems; reactions are grouped by the subsystem or pathway that their identifiers have in BiGG, VMH, KEGG or MetaCyc, so a group may be only a fragment of its pathway.

- 1 2 dihydroxy 3 keto 5 methylthiopentene + O2 → 2-keto-4-methylthiobutyrate + Formate in the cytosol. 1 2 dihydroxy 3 keto 5 methylthiopentene dioxygenase  2 keto 4 methylthiobutyrate, encoded by MPMADM_04546.
- Acetyl-CoA + L-Homoserine → O Acetyl L homoserine + CoA in the cytosol. Homoserine O trans acetylase (EC 2.3.1.31), encoded by MPMADM_03870 or MPMADM_04973.
- O Acetyl L homoserine + Hydrogen sulfide → Acetate + H+ + L-Homocysteine in the cytosol. O acetylhomoserine  thiol  lyase (EC 2.5.1.49), encoded by MPMADM_04381 or MPMADM_04973.
- O Acetyl L homoserine + L-Cysteine ⇌ Acetate + L-Cystathionine + H+ in the cytosol. Metb1 (rev) (EC 2.5.1.48), encoded by MPMADM_04381.
- L-Cystathionine + H2O → 2-Oxobutanoate + L-Cysteine + Ammonium in the cytosol. Cystathionine g lyase (EC 4.4.1.1), encoded by MPMADM_01199 or MPMADM_03946 or MPMADM_04381.
- L-Cysteine + O-Succinyl-L-homoserine → L-Cystathionine + H+ + Succinate in the cytosol. O-succinylhomoserine lyase (L-cysteine) (EC 2.5.1.48), encoded by MPMADM_03946 or MPMADM_04381 or MPMADM_04973.
- L-Cystathionine + H2O → L-Homocysteine + Ammonium + Pyruvate in the cytosol. Cystathionine b-lyase (EC 4.4.1.8), encoded by MPMADM_00844 or MPMADM_04380 or MPMADM_04381.
- S-Adenosyl-L-homocysteine + H2O ⇌ Adenosine + L-Homocysteine in the cytosol. Adenosylhomocysteinase (EC 3.3.1.1), no gene assigned.
- L-Homocysteine + L-Serine → L-Cystathionine + H2O in the cytosol. Cystathionine beta synthase (EC 4.2.1.22), encoded by MPMADM_01198.
- S-Adenosyl-L-methionine + L-Homocysteine → S-Adenosyl-L-homocysteine + H+ + L-Methionine in the cytosol. Homocysteine S-methyltransferase (EC 2.1.1.10), encoded by MPMADM_01512 or MPMADM_04940.
- S-Adenosyl-L-homocysteine + H2O → Adenine + S-Ribosyl-L-homocysteine in the cytosol. S-adenosylhomocysteine nucleosidase (EC 3.2.2.9), encoded by MPMADM_01197 or MPMADM_01955.
- S-Ribosyl-L-homocysteine → 4,5-dihydroxy-2,3-pentanedione + L-Homocysteine in the cytosol. S-ribosylhomocysteine cleavage enzyme (EC 4.4.1.21), encoded by MPMADM_00921.
- 4,5-dihydroxy-2,3-pentanedione → (2R,4S)-2-methyl-2,4-dihydroxydihydrofuran-3-one in the cytosol. 4,5-dihydroxy-2,3-pentanedione cyclization (spontaneous), spontaneous (no gene).
- H2O + (2R,4S)-2-methyl-2,4-dihydroxydihydrofuran-3-one → (2R,4S)-2-methyl-2,3,3,4-tetrahydroxytetrahydrofuran in the cytosol. (2R,4S)-2-methyl-2,3,3,4-tetrahydroxytetrahydrofuran synthesis (spontaneous), spontaneous (no gene).
- 5-Methyltetrahydrofolate + L-Homocysteine → H+ + L-Methionine + 5,6,7,8-Tetrahydrofolate in the cytosol. Methionine synthase (EC 2.1.1.13), encoded by MPMADM_02202 or MPMADM_02657 or MPMADM_03460 or MPMADM_04507.
- ATP + H2O + L-Methionine → S-Adenosyl-L-methionine + Phosphate + Diphosphate in the cytosol. Methionine adenosyltransferase (EC 2.5.1.6), encoded by MPMADM_00932.
- S-Adenosyl-L-methionine + Cytosine ⇌ 5-Methylcytosine + S-Adenosyl-L-homocysteine + H+ in the cytosol. Cytosine 5 methyltransferase (EC 2.1.1.37), no gene assigned.
- H2O + L-Methionine → 2-Oxobutanoate + Methanethiol + Ammonium in the cytosol. Methionine g lyase (EC 4.4.1.11), encoded by MPMADM_04275 or MPMADM_04381.
- Hydrogen peroxide + L-Methionine → H2O + L-methionine-R-sulfoxide in the cytosol. Methionine oxidation 2 (spontaneous), spontaneous (no gene).
- L-methionine-R-sulfoxide + Reduced thioredoxin → H2O + L-Methionine + Oxidized thioredoxin in the cytosol. L-methionine-R-sulfoxide reductase (EC 1.8.4.14), encoded by MPMADM_00984 or MPMADM_01422 or MPMADM_05566 or (MPMADM_00984 and MPMADM_01422) or (MPMADM_00984 and MPMADM_05566).
- Hydrogen sulfide + O-Succinyl-L-homoserine ⇌ H+ + L-Homocysteine + Succinate in the cytosol. O-succinylhomoserine lyase (H2S) (EC 2.5.1.-, 2.5.1.48), encoded by MPMADM_04381 or MPMADM_04973.
- L-Homoserine + Succinyl-CoA → CoA + O-Succinyl-L-homoserine in the cytosol. Homoserine O-succinyltransferase (EC 2.3.1.46), encoded by MPMADM_03870.
- H2O + O-Succinyl-L-homoserine → 2-Oxobutanoate + H+ + Ammonium + Succinate in the cytosol. O succinylhomoserine lyase  elimination   reversible (EC 2.5.1.48, 4.2.99.9), encoded by MPMADM_04381.
- L-Methionine Sulfoxide + Reduced thioredoxin → H2O + L-Methionine + Oxidized thioredoxin in the cytosol. L-methionine-S-oxide reductase (EC 1.8.4.13, 1.8.4.14), encoded by MPMADM_00984 or MPMADM_01422 or MPMADM_05566 or (MPMADM_00984 and MPMADM_01422).

Subsystem: Methionine Metabolism